A KEGG organism pathway
Organism: Streptococcus pyogenes A20 (serotype M1) (Prokaryotes > Bacteria > Bacilli > Streptococcus)
Genes are placed on KEGG's reference pathway by orthology. The organism may not use every step.

[Reactions]
  4-Methylcatechol => 2-Hydroxy-5-methyl-cis,cis-muconic semialdehyde. 4-Methylcatechol + Oxygen <=> 2-Hydroxy-5-methyl-cis,cis-muconic semialdehyde (R05295, EC 1.13.11.2). Catalysed by catechol 2,3-dioxygenase: A20_1832.
  2-Hydroxy-5-methyl-cis,cis-muconate <=> 2-Oxo-5-methyl-cis-muconate (R05389, EC 5.3.2.6). Catalysed by 4-oxalocrotonate tautomerase: xylH (A20_0899c).
  2,3-Dihydroxytoluene => 2-Hydroxy-6-keto-2,4-heptadienoate. 2,3-Dihydroxytoluene + Oxygen <=> 2-Hydroxy-6-keto-2,4-heptadienoate (R04089, EC 1.13.11.2). Catalysed by catechol 2,3-dioxygenase: A20_1832.

The pathway described above: Xylene degradation - Streptococcus pyogenes A20 (serotype M1)
KEGG pathway spya00622
Class: Metabolism > Xenobiotics biodegradation and metabolism
